# Riboflavin metabolism - Bacteroides fragilis NCTC 9343
KEGG pathway bfs00740
Organism: Bacteroides fragilis NCTC 9343 (Prokaryotes > Bacteria > Bacteroidota > Bacteroides)
Genes are placed on KEGG's reference pathway by orthology. The organism may not use every step.
Class: Metabolism > Metabolism of cofactors and vitamins

## Riboflavin biosynthesis, plants and bacteria, GTP => riboflavin/FMN/FAD (module M00125, partly present)
(1) GTP => 2,5-Diamino-6-(5-phospho-D-ribosylamino)pyrimidin-4(3H)-one. GTP + 4 H2O <=> Formate + 2,5-Diamino-6-(5-phospho-D-ribosylamino)pyrimidin-4(3H)-one + 2 Orthophosphate (R00425, EC 3.5.4.25). Catalysed by 3,4-dihydroxy 2-butanone 4-phosphate synthase / GTP cyclohydrolase II: ribA (BF9343_0520).
(2) 2,5-Diamino-6-(5-phospho-D-ribosylamino)pyrimidin-4(3H)-one => 5-Amino-6-(5'-phosphoribosylamino)uracil. 2,5-Diamino-6-(5-phospho-D-ribosylamino)pyrimidin-4(3H)-one + H2O <=> 5-Amino-6-(5'-phosphoribosylamino)uracil + Ammonia (R03459, EC 3.5.4.26). Catalysed by diaminohydroxyphosphoribosylaminopyrimidine deaminase / 5-amino-6-(5-phosphoribosylamino)uracil reductase: BF9343_0434.
(3) 5-Amino-6-(5'-phosphoribosylamino)uracil => 5-Amino-6-(5'-phospho-D-ribitylamino)uracil. 5-Amino-6-(5'-phospho-D-ribitylamino)uracil + NADP+ <=> 5-Amino-6-(5'-phosphoribosylamino)uracil + NADPH + H+ (R03458, EC 1.1.1.193). Catalysed by diaminohydroxyphosphoribosylaminopyrimidine deaminase / 5-amino-6-(5-phosphoribosylamino)uracil reductase: BF9343_0434.
(4) 5-Amino-6-(5'-phospho-D-ribitylamino)uracil => 5-Amino-6-(1-D-ribitylamino)uracil. Reaction R07280. No gene is listed for this step.
(5) New starting compound: D-Ribulose 5-phosphate => L-3,4-Dihydroxybutan-2-one 4-phosphate. D-Ribulose 5-phosphate <=> L-3,4-Dihydroxybutan-2-one 4-phosphate + Formate (R07281, EC 4.1.99.12). Catalysed by 3,4-dihydroxy 2-butanone 4-phosphate synthase / GTP cyclohydrolase II: ribA.
(6) 5-Amino-6-(1-D-ribitylamino)uracil + L-3,4-Dihydroxybutan-2-one 4-phosphate => 6,7-Dimethyl-8-(D-ribityl)lumazine. 5-Amino-6-(1-D-ribitylamino)uracil + L-3,4-Dihydroxybutan-2-one 4-phosphate <=> 6,7-Dimethyl-8-(D-ribityl)lumazine + 2 H2O + Orthophosphate (R04457, EC 2.5.1.78). Catalysed by 6,7-dimethyl-8-ribityllumazine synthase: ribH (BF9343_0837).
(7) 6,7-Dimethyl-8-(D-ribityl)lumazine => Riboflavin. 2 6,7-Dimethyl-8-(D-ribityl)lumazine <=> Riboflavin + 5-Amino-6-(1-D-ribitylamino)uracil (R00066, EC 2.5.1.9). Catalysed by riboflavin synthase: ribE (BF9343_2681).
(8) Riboflavin => FMN. ATP + Riboflavin <=> ADP + FMN (R00549, EC 2.7.1.26). Catalysed by riboflavin kinase / FMN adenylyltransferase: ribF (BF9343_4040).
(9) FMN => FAD. ATP + FMN <=> Diphosphate + FAD (R00161, EC 2.7.7.2). Catalysed by riboflavin kinase / FMN adenylyltransferase: ribF.

## Further reactions
Dimethylallyl diphosphate => Dimethylallyl phosphate. Dimethylallyl diphosphate + H2O <=> Dimethylallyl phosphate + Orthophosphate (R12896, EC 3.6.1.-). Catalysed by ADP-ribose diphosphatase: BF9343_3992.
